One subsystem of SRR9274611.asm1 (Gibbons-Lab/2021_microbiome_course_data), a genome-scale metabolic model of an organism or community that the file does not name: 16 reactions and 21 genes.
The model file names no subsystems; reactions are grouped by the subsystem or pathway that their identifiers have in BiGG, VMH, KEGG or MetaCyc, so a group may be only a fragment of its pathway.

reaction | equation | compartment | EC | gene rule | PMID
Oxoglutarate dehydrogenase (dihydrolipoamide S-succinyltransferase) | CoA + S Succinyldihydrolipoamide → Dihydrolipoamide + Succinyl-CoA | cytosol | 2.3.1.61 | k141_114_64 | -
Succinyl-CoA synthetase (ADP-forming) | ATP + CoA + Succinate ⇌ ADP + Phosphate + Succinyl-CoA | cytosol | 6.2.1.5 | k141_58_57 or (k141_202_161 and k141_202_162) | -
FRD | FADH2 + Fumarate → FAD + Succinate | cytosol | 1.3.5.1 | k141_58_48 | -
Fumarate reductase | Fumarate + Menaquinol 8 → Menaquinone 8 + Succinate | cytosol | - | k141_58_48 | -
Fumarate reductase | 2-Demethylmenaquinol 8 + Fumarate → 2-Demethylmenaquinone 8 + Succinate | cytosol | 1.3.99.1 | k141_58_48 | -
Fumarase | Fumarate + H2O ⇌ L-Malate | cytosol | 4.2.1.2 | k141_100_76 or k141_324_15 | -
Malate dehydrogenase | L-Malate + NAD+ ⇌ H+ + NADH + Oxaloacetate | cytosol | 1.1.1.299, 1.1.1.37 | k141_235_5 | -
Citrate synthase | Acetyl-CoA + H2O + Oxaloacetate → Citrate + CoA + H+ | cytosol | 2.3.3.1, 2.3.3.16, 2.3.3.3 | k141_60_67 | -
Aconitate hydratase | Citrate ⇌ Isocitrate | cytosol | 4.2.1.3 | k141_60_65 or (k141_260_4 and k141_260_5) | -
Aconitase (half-reaction B, Isocitrate hydro-lyase) | Cis-Aconitate + H2O ⇌ Isocitrate | cytosol | 4.2.1.3 | k141_60_65 | -
Isocitrate dehydrogenase (NADP) | Isocitrate + NADP+ ⇌ 2-Oxoglutarate + CO2 + NADPH | cytosol | 1.1.1.42 | k141_60_66 | -
2-Oxogluterate dehydrogenase | 2-Oxoglutarate + CoA + NAD+ → CO2 + NADH + Succinyl-CoA | cytosol | 1.2.1.52, 1.2.4.2, 1.8.1.4, 2.3.1.61 | k141_58_50 or k141_66_39 or (k141_114_64 and k141_114_66) or (k141_114_64 and k141_58_50) | -
MNXR84838 | 2-Oxoglutarate + CoA + 2 Oxidized ferredoxin → CO2 + 2 Reduced ferredoxin + H+ + Succinyl-CoA | cytosol | - | k141_281_136 and k141_281_137 | -
2 oxoglutarate decarboxylase | 2-Oxoglutarate + H+ → CO2 + Succinic semialdehyde | cytosol | 4.1.1.71 | k141_25_58 or k141_260_43 | -
Aconitase (half-reaction A, Citrate hydro-lyase) | Citrate ⇌ Cis-Aconitate + H2O | cytosol | 4.2.1.3 | k141_60_65 | -
Succinate dehydrogenase | FADH2 + Fumarate → FAD + Succinate | cytosol | 1.3.5.1 | k141_15_28 or k141_58_48 | -

Subsystem: Citric Acid Cycle